Methionine and cysteine metabolism in Acinetobacter baumannii OIFC338
Subsystem of AGORA2 Acinetobacter baumannii OIFC338, a genome-scale metabolic model of Acinetobacter baumannii OIFC338, version 2.01. It holds 22 reactions and 25 genes.

1. O-Acetyl-L-homoserine acetate-lyase (AHSERL3), EC 2.5.1.49
   O-Acetyl-L-homoserine + Reduced thioredoxin + thiosulfate(2-) <=> Acetate + proton + L-homocysteine + Sulfite + Oxidized thioredoxin  (cytosol)
   Genes: ACIN7338_RS17090 or ACIN7338_RS15905

2. cysteine synthase (Thiosulfate) (CYSS3r), EC 2.5.1.47
   O-Acetyl-L-serine + Reduced thioredoxin + thiosulfate(2-) <=> Acetate + L-cysteine + proton + Sulfite + Oxidized thioredoxin  (cytosol)
   Genes: ACIN7338_RS05575

3. Cysteine Desulfhydrase (CYSDS), EC 4.4.1.1
   L-cysteine + Water => Hydrogen sulfide + Ammonium + Pyruvate  (cytosol)
   Genes: ACIN7338_RS06545

4. O-acetylhomoserine (thiol)-lyase (AHSERL2), EC 2.5.1.49
   O-Acetyl-L-homoserine + Hydrogen sulfide => Acetate + proton + L-homocysteine  (cytosol)
   Genes: 903934.3.2178.peg or 903934.3.2415.peg

5. Adenosylhomocysteinase (AHC), EC 3.3.1.1
   S-Adenosyl-L-homocysteine + Water <=> Adenosine + L-homocysteine  (cytosol)
   Genes: ACIN7338_RS23775

6. Cystathionine Beta-Synthase (CYSTS), EC 4.2.1.22
   L-homocysteine + L-serine => L-cystathionine + Water  (cytosol)
   Genes: 903934.3.61_5.peg or 903934.3.667_7.peg

7. cystathionine b-lyase (CYSTL), EC 4.4.1.8
   L-cystathionine + Water => L-homocysteine + Ammonium + Pyruvate  (cytosol)
   Genes: 903934.3.255_18.peg

8. homocysteine S-methyltransferase (HCYSMT), EC 2.1.1.10
   S-Adenosyl-L-methionine + L-homocysteine => S-Adenosyl-L-homocysteine + proton + L-methionine  (cytosol)
   Genes: 903934.3.1175.peg

9. Methyltransferase (5MTHCYST), EC 2.1.1.-
   5 Methyltetrahydropteroyltri L glutamate + S-Adenosyl-L-homocysteine + proton <=> S-Adenosyl-L-methionine + Tetrahydropteroyltri L glutamate  (cytosol)
   Genes: ACIN7338_RS14085

10. S-adenosylhomocysteine nucleosidase reversible (AHCYSNS_r), EC 3.2.2.9
   S-Adenosyl-L-homocysteine + Water <=> Adenine + S-Ribosyl-L-homocysteine  (cytosol)
   Genes: ACIN7338_RS19600 and ACIN7338_RS19600

11. Methionine Adenosyltransferase (METAT), EC 2.5.1.6
   ATP + Water + L-methionine => S-Adenosyl-L-methionine + hydrogenphosphate + Diphosphate  (cytosol)
   Genes: ACIN7338_RS15185

12. L-methionine-S-oxide reductase, reversible (METSOXR1r), EC 1.8.4.13, 1.8.4.14
   L-Methionine Sulfoxide + Reduced thioredoxin <=> Water + L-methionine + Oxidized thioredoxin  (cytosol)
   Genes: ACIN7338_RS09105

13. Homocysteine Methyltransferase (HCYSMT2), EC 2.1.1.10
   L-homocysteine + S-Methyl-L-methionine => proton + 2 L-methionine  (cytosol)
   Genes: ACIN7338_RS11050

14. Methionine Synthase (METS), EC 2.1.1.13
   5-Methyltetrahydrofolate + L-homocysteine => proton + L-methionine + 5,6,7,8-Tetrahydrofolate  (cytosol)
   Genes: 903934.3.1224.peg

15. 5 methyltetrahydropteroyltriglutamate homocysteine S methyltransferase (MTHPTGHM), EC 2.1.1.14
   5 Methyltetrahydropteroyltri L glutamate + L-homocysteine => L-methionine + Tetrahydropteroyltri L glutamate  (cytosol)
   Genes: 903934.3.1806_18.peg

16. cysteine synthase (CYSS), EC 2.5.1.47
   O-Acetyl-L-serine + Hydrogen sulfide => Acetate + L-cysteine + proton  (cytosol)
   Genes: 903934.3.61_5.peg or 903934.3.667_7.peg

17. O-succinylhomoserine lyase (H2S), irreversible (SHSL2), EC 4.2.99.9
   Hydrogen sulfide + O-Succinyl-L-homoserine => proton + L-homocysteine + Succinate  (cytosol)
   Genes: ACIN7338_RS15905 or ACIN7338_RS17090

18. homoserine O-succinyltransferase (HSST), EC 2.3.1.46
   L-homoserine + Succinyl-CoA => Coenzyme A + O-Succinyl-L-homoserine  (cytosol)
   Genes: 903934.3.767.peg

19. RE3009C
   Phosphoadenosine phosphosulfate + Reduced thioredoxin => 2 proton + adenosine 3,5-bismonophosphate(4-) + Sulfite + Oxidized thioredoxin  (cytosol)
   Genes: ACIN7338_RS12050 and (ACIN7338_RS13990 or ACIN7338_RS12050)

20. Serine acetyltransferase (EC 2.3.1.30) (SERATi)
   Acetyl-CoA + L-serine => O-Acetyl-L-serine + Coenzyme A  (cytosol)
   Genes: 903934.3.1961_1.peg or 903934.3.3172_1.peg

21. 2-keto-4-methylthiobutyrate transamination (UNK3), EC 2.6.1.5, 2.6.1.57
   2-keto-4-methylthiobutyrate + L-glutamate => 2-Oxoglutarate + L-methionine  (cytosol)
   Genes: ACIN7338_RS17815

22. L-Serine Ammonia-Lyase Ec:4.3.1.17 (r0060)
   L-serine => Ammonium + Pyruvate  (cytosol)
   Genes: ACIN7338_RS20125 and ACIN7338_RS20125

Genes: ACIN7338_RS14085, ACIN7338_RS23775, ACIN7338_RS19600, 903934.3.2178.peg, 903934.3.2415.peg, ACIN7338_RS17090, ACIN7338_RS15905, ACIN7338_RS06545, 903934.3.61_5.peg, 903934.3.667_7.peg, ACIN7338_RS05575, 903934.3.255_18.peg, 903934.3.1175.peg, ACIN7338_RS11050, 903934.3.767.peg, ACIN7338_RS15185, 903934.3.1224.peg, ACIN7338_RS09105, 903934.3.1806_18.peg, ACIN7338_RS12050, ACIN7338_RS13990, 903934.3.1961_1.peg, 903934.3.3172_1.peg, ACIN7338_RS17815, ACIN7338_RS20125